A KEGG organism pathway
Organism: Monomorium pharaonis (pharaoh ant) (Eukaryotes > Animals > Insects > Hymenoptera) (part 9 of 9)
The steps and any description are KEGG's general ones. This genome's genes are matched to them by orthology.

Further reactions:
* Protein lysine <=> Protein N6-methyl-L-lysine. Protein lysine + S-Adenosyl-L-methionine <=> Protein N6-methyl-L-lysine + S-Adenosyl-L-homocysteine (R03875, EC 2.1.1.354, 2.1.1.355, 2.1.1.356, 2.1.1.357, 2.1.1.359, 2.1.1.360, 2.1.1.361, 2.1.1.367, 2.1.1.60). Catalysed by [histone H3]-lysine9 N-methyltransferase (ecotropic virus integration site 1 protein): 105836708; [histone H3]-lysine4 N-trimethyltransferase ASH1L: ash1 (105836216); [histone H3]-lysine4 N-trimethyltransferase MLL3: 105830780; [histone H3]-lysine4 N-trimethyltransferase MLL5: upSET (105839571); [histone H3]-lysine9 N-trimethyltransferase EHMT: G9a (105833682); [histone H3]-lysine4 N-trimethyltransferase SETD1: Set1 (105840442); [histone H3]-lysine36 N-trimethyltransferase: 105837114, 118648318; [histone H3]-lysine4/36 N-trimethyltransferase SMYD: 105830669, 105830671, 105830681; [histone H3]-lysine79 N-trimethyltransferase: gpp (105837416); [histone H4]-lysine20 N-methyltransferase SETD8: Set8 (105838593); [histone H3]-lysine27 N-trimethyltransferase EZH2: E(z) (105835069); [histone H3]-lysine36 N-dimethyltransferase SETMAR: 105829261, 105836795; calmodulin-lysine N-methyltransferase: 105834221.
* Protein N6-methyl-L-lysine <=> Protein N6,N6-dimethyl-L-lysine. S-Adenosyl-L-methionine + Protein N6-methyl-L-lysine <=> S-Adenosyl-L-homocysteine + Protein N6,N6-dimethyl-L-lysine (R04866, EC 2.1.1.354, 2.1.1.355, 2.1.1.356, 2.1.1.357, 2.1.1.359, 2.1.1.360, 2.1.1.362, 2.1.1.60). Catalysed by [histone H3]-lysine4 N-trimethyltransferase ASH1L: ash1; [histone H3]-lysine4 N-trimethyltransferase MLL3: 105830780; [histone H3]-lysine4 N-trimethyltransferase MLL5: upSET; [histone H3]-lysine9 N-trimethyltransferase EHMT: G9a; [histone H3]-lysine4 N-trimethyltransferase SETD1: Set1; [histone H3]-lysine36 N-trimethyltransferase: 105837114, 118648318; [histone H3]-lysine4/36 N-trimethyltransferase SMYD: 105830669, 105830671, 105830681; [histone H3]-lysine79 N-trimethyltransferase: gpp; [histone H4]-N-methyl-L-lysine20 N-methyltransferase: Hmt4-20 (105830481); [histone H3]-lysine27 N-trimethyltransferase EZH2: E(z); [histone H3]-lysine36 N-dimethyltransferase SETMAR: 105829261, 105836795; calmodulin-lysine N-methyltransferase: 105834221.
* Protein N6,N6-dimethyl-L-lysine <=> Protein N6,N6,N6-trimethyl-L-lysine. S-Adenosyl-L-methionine + Protein N6,N6-dimethyl-L-lysine <=> S-Adenosyl-L-homocysteine + Protein N6,N6,N6-trimethyl-L-lysine (R04867, EC 2.1.1.354, 2.1.1.355, 2.1.1.356, 2.1.1.359, 2.1.1.360, 2.1.1.366, 2.1.1.60). Catalysed by [histone H3]-lysine4 N-trimethyltransferase ASH1L: ash1; [histone H3]-lysine4 N-trimethyltransferase MLL3: 105830780; [histone H3]-lysine4 N-trimethyltransferase MLL5: upSET; [histone H3]-lysine9 N-trimethyltransferase EHMT: G9a; [histone H3]-N6,N6-dimethyl-lysine9 N-methyltransferase: egg (105833491); [histone H3]-lysine4 N-trimethyltransferase SETD1: Set1; [histone H3]-lysine36 N-trimethyltransferase: 105837114, 118648318; [histone H3]-lysine4/36 N-trimethyltransferase SMYD: 105830669, 105830671, 105830681; [histone H3]-lysine79 N-trimethyltransferase: gpp; [histone H3]-lysine27 N-trimethyltransferase EZH2: E(z); calmodulin-lysine N-methyltransferase: 105834221.
* Glutaminyl-tRNA <=> L-Glutamyl-tRNA(Gln). Glutaminyl-tRNA + L-Glutamate + Orthophosphate + ADP <=> L-Glutamyl-tRNA(Gln) + L-Glutamine + ATP + H2O (R03905, EC 6.3.5.7). Catalysed by aspartyl-tRNA(Asn)/glutamyl-tRNA(Gln) amidotransferase subunit A: GatA (105829403); aspartyl-tRNA(Asn)/glutamyl-tRNA(Gln) amidotransferase subunit B: 105827755, GatB (118644052); aspartyl-tRNA(Asn)/glutamyl-tRNA(Gln) amidotransferase subunit C: GatC (105834248).
* 3-Hydroxyisovaleryl-CoA <=> 3-Methylcrotonyl-CoA. 3-Hydroxyisovaleryl-CoA <=> 3-Methylcrotonyl-CoA + H2O (R04137, EC 4.2.1.17). Catalysed by enoyl-CoA hydratase: Echs1; enoyl-CoA hydratase / long-chain 3-hydroxyacyl-CoA dehydrogenase: Mtpalpha.
* 2-Acyl-1-alkyl-sn-glycero-3-phosphate <=> 1-Alkyl-2-acylglycerol. 2-Acyl-1-alkyl-sn-glycero-3-phosphate + H2O <=> 1-Alkyl-2-acylglycerol + Orthophosphate (R04162, EC 3.1.3.4). Catalysed by phospholipid phosphatase: 105829990.
* Globoside <=> alpha-D-Galactosyl-(1->4)-beta-D-galactosyl-(1->4)-beta-D-glucosyl-(1<->1)-ceramide. alpha-D-Galactosyl-(1->4)-beta-D-galactosyl-(1->4)-beta-D-glucosyl-(1<->1)-ceramide + N-Acetyl-D-galactosamine <=> Globoside + H2O (R04184, EC 3.2.1.52). Catalysed by hexosaminidase: Hexo1, 105839469.
* (2S,3S)-3-Hydroxy-2-methylbutanoyl-CoA <=> 2-Methylacetoacetyl-CoA. (2S,3S)-3-Hydroxy-2-methylbutanoyl-CoA + NAD+ <=> 2-Methylacetoacetyl-CoA + NADH + H+ (R04203, EC 1.1.1.178, 1.1.1.35). Catalysed by 3-hydroxyacyl-CoA dehydrogenase / 3-hydroxy-2-methylbutyryl-CoA dehydrogenase: scu (105840130).
* (2S,3S)-3-Hydroxy-2-methylbutanoyl-CoA <=> 2-Methylbut-2-enoyl-CoA. (2S,3S)-3-Hydroxy-2-methylbutanoyl-CoA <=> 2-Methylbut-2-enoyl-CoA + H2O (R04204, EC 4.2.1.17). Catalysed by enoyl-CoA hydratase: Echs1; enoyl-CoA hydratase / long-chain 3-hydroxyacyl-CoA dehydrogenase: Mtpalpha.
* 2-Methylbut-2-enoyl-CoA <=> (S)-2-Methylbutanoyl-CoA. (S)-2-Methylbutanoyl-CoA + Acceptor <=> 2-Methylbut-2-enoyl-CoA + Reduced acceptor (R03172, EC 1.3.8.1, 1.3.8.5, 1.3.8.7). Catalysed by butyryl-CoA dehydrogenase: Arc42; acyl-CoA dehydrogenase: 118644420, 118644482, 118647633, Mcad, 118648776; short-chain 2-methylacyl-CoA dehydrogenase: 105829763, 105836416.
* 2-Aminoethylphosphonate <=> CMP-2-aminoethylphosphonate. CTP + 2-Aminoethylphosphonate <=> Diphosphate + CMP-2-aminoethylphosphonate (R04247, EC 2.7.7.14). Catalysed by ethanolamine-phosphate cytidylyltransferase: Pect.
* CMP-2-aminoethylphosphonate <=> Diacylglyceryl-2-aminoethylphosphonate. CMP-2-aminoethylphosphonate + 1,2-Diacyl-sn-glycerol <=> CMP + Diacylglyceryl-2-aminoethylphosphonate (R04920, EC 2.7.8.1). Catalysed by ethanolaminephosphotransferase: 105840383; choline/ethanolamine phosphotransferase: bbc.
* O-1-Alk-1-enyl-2-acyl-sn-glycero-3-phosphoethanolamine <=> 1-Alkyl-2-acylglycerophosphoethanolamine. 1-Alkyl-2-acylglycerophosphoethanolamine + 2 Ferrocytochrome b5 + Oxygen + 2 H+ <=> O-1-Alk-1-enyl-2-acyl-sn-glycero-3-phosphoethanolamine + 2 Ferricytochrome b5 + 2 H2O (R04571, EC 1.14.19.77). Catalysed by plasmanylethanolamine desaturase: Kua (105830825).
* O-1-Alk-1-enyl-2-acyl-sn-glycero-3-phosphoethanolamine <=> 1-Alkenyl-2-acylglycerol. O-1-Alk-1-enyl-2-acyl-sn-glycero-3-phosphoethanolamine + CMP <=> 1-Alkenyl-2-acylglycerol + CDP-ethanolamine (R07384, EC 2.7.8.1). Catalysed by ethanolaminephosphotransferase: 105840383; choline/ethanolamine phosphotransferase: bbc.
* O-1-Alk-1-enyl-2-acyl-sn-glycero-3-phosphoethanolamine <=> 2-Acyl-1-(1-alkenyl)-sn-glycero-3-phosphate. O-1-Alk-1-enyl-2-acyl-sn-glycero-3-phosphoethanolamine + H2O <=> 2-Acyl-1-(1-alkenyl)-sn-glycero-3-phosphate + Ethanolamine (R07385, EC 3.1.4.4). Catalysed by phospholipase D1/2: Pld; phospholipase D3/4: 105832245.
* Phosphatidylinositol-3,4,5-trisphosphate <=> 1-Phosphatidyl-D-myo-inositol 4,5-bisphosphate. Phosphatidylinositol-3,4,5-trisphosphate + H2O <=> 1-Phosphatidyl-D-myo-inositol 4,5-bisphosphate + Orthophosphate (R04513, EC 3.1.3.67). Catalysed by phosphatidylinositol-3,4,5-trisphosphate 3-phosphatase and dual-specificity protein phosphatase PTEN: Pten.
* Phosphatidylinositol-3,4,5-trisphosphate <=> 1-Phosphatidyl-D-myo-inositol 4,5-bisphosphate. ATP + 1-Phosphatidyl-D-myo-inositol 4,5-bisphosphate <=> ADP + Phosphatidylinositol-3,4,5-trisphosphate (R04545, EC 2.7.1.153). Catalysed by phosphatidylinositol-4,5-bisphosphate 3-kinase catalytic subunit alpha/beta/delta: Pi3K92E (105830851).
* D-Galactosyl-N-acetyl-D-galactosaminyl-(N-acetylneuraminyl)-D-galactosyl-D-glucosylceramide <=> N-Acetyl-D-galactosaminyl-(N-acetylneuraminyl)-D-galactosyl-D-glucosylceramide. D-Galactosyl-N-acetyl-D-galactosaminyl-(N-acetylneuraminyl)-D-galactosyl-D-glucosylceramide + H2O <=> N-Acetyl-D-galactosaminyl-(N-acetylneuraminyl)-D-galactosyl-D-glucosylceramide + D-Galactose (R04633, EC 3.2.1.23). Catalysed by beta-galactosidase: 105829953.
* N-Acetyl-D-galactosaminyl-(N-acetylneuraminyl)-D-galactosyl-D-glucosylceramide <=> GM3. N-Acetyl-D-galactosaminyl-(N-acetylneuraminyl)-D-galactosyl-D-glucosylceramide + H2O <=> GM3 + N-Acetyl-D-galactosamine (R04586, EC 3.2.1.52). Catalysed by hexosaminidase: Hexo1, 105839469.
* 5-Hydroxyindoleacetaldehyde <=> 5-Hydroxyindoleacetate. 5-Hydroxyindoleacetaldehyde + NAD+ + H2O <=> 5-Hydroxyindoleacetate + H+ + NADH (R04903, EC 1.2.1.3). Catalysed by aldehyde dehydrogenase (NAD+): 105837342, Aldh; aldehyde dehydrogenase family 7 member A1: Aldh7A1.
* 5-Hydroxykynurenamine <=> 5-Hydroxykynurenine. 5-Hydroxykynurenamine + CO2 <=> 5-Hydroxykynurenine (R04909, EC 4.1.1.28). Catalysed by aromatic-L-amino-acid/L-tryptophan decarboxylase: 105829430, Ddc.
* Se-Methyl-L-selenocysteine <=> Methaneselenol. Se-Methyl-L-selenocysteine + H2O <=> Pyruvate + Ammonia + Methaneselenol (R09366, EC 4.4.1.1, 4.4.1.13). Catalysed by kynurenine---oxoglutarate transaminase / cysteine-S-conjugate beta-lyase / glutamine---phenylpyruvate transaminase: Kyat; cystathionine gamma-lyase: Cth.
* L-Selenocystathionine <=> Selenohomocysteine. L-Selenocystathionine + H2O <=> Selenohomocysteine + Ammonia + Pyruvate (R04941, EC 4.4.1.13). Catalysed by kynurenine---oxoglutarate transaminase / cysteine-S-conjugate beta-lyase / glutamine---phenylpyruvate transaminase: Kyat.
* L-Selenomethionine <=> Methaneselenol. L-Selenomethionine + H2O <=> Methaneselenol + Ammonia + 2-Oxobutanoate (R04770, EC 4.4.1.1). Catalysed by cystathionine gamma-lyase: Cth.
* L-Selenomethionine <=> Selenomethionyl-tRNA(Met). ATP + L-Selenomethionine + tRNA(Met) <=> AMP + Diphosphate + Selenomethionyl-tRNA(Met) (R04773, EC 6.1.1.10). Catalysed by methionyl-tRNA synthetase: MetRS (105835699), MetRS-m (105839923).
* D-Urobilinogen <=> Bilirubin beta-diglucuronide. Bilirubin beta-diglucuronide + 2 H2O + 3 Reduced acceptor <=> D-Urobilinogen + 2 D-Glucuronate + 3 Acceptor (R04979, EC 3.2.1.31). Catalysed by beta-glucuronidase: 105829907.
* GA1 <=> GA2. GA1 + H2O <=> GA2 + D-Galactose (R05112, EC 3.2.1.23). Catalysed by beta-galactosidase: 105829953.
* GA2 <=> Lactosylceramide. GA2 + H2O <=> Lactosylceramide + N-Acetyl-D-galactosamine (R03492, EC 3.2.1.52). Catalysed by hexosaminidase: Hexo1, 105839469.
* trans-3-Chloroacrylic acid <=> trans-3-Chloroallyl aldehyde. trans-3-Chloroallyl aldehyde + H2O <=> trans-3-Chloroacrylic acid + 2 H+ (R05237, EC 1.2.1.3). Catalysed by aldehyde dehydrogenase (NAD+): 105837342, Aldh.
* trans-3-Chloroallyl aldehyde <=> trans-3-Chloro-2-propene-1-ol. trans-3-Chloro-2-propene-1-ol + NAD+ <=> trans-3-Chloroallyl aldehyde + NADH + H+ (R05233, EC 1.1.1.1). Catalysed by S-(hydroxymethyl)glutathione dehydrogenase / alcohol dehydrogenase: Fdh.
* cis-3-Chloroacrylic acid <=> cis-3-Chloroallyl aldehyde. cis-3-Chloroallyl aldehyde + H2O <=> cis-3-Chloroacrylic acid + 2 H+ (R05238, EC 1.2.1.3). Catalysed by aldehyde dehydrogenase (NAD+): 105837342, Aldh.
* cis-3-Chloroallyl aldehyde <=> cis-3-Chloro-2-propene-1-ol. cis-3-Chloro-2-propene-1-ol + NAD+ <=> cis-3-Chloroallyl aldehyde + NADH + H+ (R05234, EC 1.1.1.1). Catalysed by S-(hydroxymethyl)glutathione dehydrogenase / alcohol dehydrogenase: Fdh.
* Chloroacetic acid <=> Chloroacetaldehyde. Chloroacetaldehyde + NAD+ + H2O <=> Chloroacetic acid + NADH + H+ (R05286, EC 1.2.1.3). Catalysed by aldehyde dehydrogenase (NAD+): 105837342, Aldh.
* Reduced riboflavin <=> Riboflavin. Reduced riboflavin + NADP+ <=> Riboflavin + NADPH + H+ (R05707, EC 1.5.1.30). Catalysed by biliverdin reductase / flavin reductase: 105830426, 118647767.
* 1-Phosphatidyl-1D-myo-inositol 3,5-bisphosphate <=> 1-Phosphatidyl-1D-myo-inositol 3-phosphate. ATP + 1-Phosphatidyl-1D-myo-inositol 3-phosphate <=> ADP + 1-Phosphatidyl-1D-myo-inositol 3,5-bisphosphate (R05802, EC 2.7.1.150). Catalysed by 1-phosphatidylinositol-3-phosphate 5-kinase: fab1 (105838418).
* Forssman antigen <=> Globoside. H2O + Forssman antigen <=> N-Acetyl-D-galactosamine + Globoside (R05966, EC 3.2.1.49). Catalysed by alpha-N-acetylgalactosaminidase: 105839861.
* Globo-H <=> Galactosylgloboside. GDP-L-fucose + Galactosylgloboside <=> GDP + Globo-H (R05968, EC 2.4.1.69). Catalysed by galactoside 2-L-fucosyltransferase 1/2: 105835366.
* L-Allothreonine <=> Glycine. L-Allothreonine <=> Glycine + Acetaldehyde (R06171, EC 4.1.2.48). Catalysed by threonine aldolase: 105837866.
* Gal-TypeIIA glycolipid <=> Type IIIH glycolipid. GDP-L-fucose + Gal-TypeIIA glycolipid <=> GDP + Type IIIH glycolipid (R06031, EC 2.4.1.69). Catalysed by galactoside 2-L-fucosyltransferase 1/2: 105835366.
* 15(S)-HPETE <=> (15S)-15-Hydroxy-5,8,11-cis-13-trans-eicosatetraenoate. 2 Glutathione + 15(S)-HPETE <=> Glutathione disulfide + (15S)-15-Hydroxy-5,8,11-cis-13-trans-eicosatetraenoate + H2O (R07035, EC 1.11.1.12). Catalysed by phospholipid-hydroperoxide glutathione peroxidase: 105837252.
* 1-(1-Alkenyl)-sn-glycero-3-phosphoethanolamine <=> O-1-Alk-1-enyl-2-acyl-sn-glycero-3-phosphoethanolamine. O-1-Alk-1-enyl-2-acyl-sn-glycero-3-phosphoethanolamine + H2O <=> 1-(1-Alkenyl)-sn-glycero-3-phosphoethanolamine + Carboxylate (R07379, EC 3.1.1.4). Catalysed by secretory phospholipase A2: GXIVsPLA2, 105831667, 105833126, 105838097, 105839522, 105839831, Pla2, 114254462, 118645000, 118645939; phospholipase B1, membrane-associated: 105831901; calcium-independent phospholipase A2: iPLA2-VIA.
* 1-(1-Alkenyl)-sn-glycero-3-phosphoethanolamine <=> 1-(1-Alkenyl)-sn-glycero-3-phosphate. 1-(1-Alkenyl)-sn-glycero-3-phosphoethanolamine + H2O <=> 1-(1-Alkenyl)-sn-glycero-3-phosphate + Ethanolamine (R07388, EC 3.1.4.39). Catalysed by lysophospholipase D: 105840005.
* 9-cis-Retinol <=> 9-cis-Retinal. 9-cis-Retinol + NADP+ <=> 9-cis-Retinal + NADPH + H+ (R08383, EC 1.1.1.-). Catalysed by dehydrogenase/reductase SDR family member 4: DHRS4; retinol dehydrogenase 12: 105827819, 105827820, 105828705, 105829757, 105831820, 105832887, 105833295, 105834093, 105837415, 105841029, 118644208, 118645930, 118646595.
* N-Acetyl-D-galactosamine <=> N-Acetyl-alpha-D-galactosamine 1-phosphate. N-Acetyl-D-galactosamine + ATP <=> N-Acetyl-alpha-D-galactosamine 1-phosphate + ADP (R08967, EC 2.7.1.157). Catalysed by N-acetylgalactosamine kinase: Galk (105836697).
* FADH2 <=> FAD. FAD + NADPH + H+ <=> FADH2 + NADP+ (R09520, EC 1.5.1.30). Catalysed by biliverdin reductase / flavin reductase: 105830426, 118647767.
* Phosphatidylinositol-3,4,5-trisphosphate <=> 1-Phosphatidyl-1D-myo-inositol 3,4-bisphosphate. Phosphatidylinositol-3,4,5-trisphosphate + H2O <=> 1-Phosphatidyl-1D-myo-inositol 3,4-bisphosphate + Orthophosphate (R09827, EC 3.1.3.36). Catalysed by inositol polyphosphate 5-phosphatase INPP5B/F: Ocrl; inositol polyphosphate 5-phosphatase INPP5E: INPP5E; synaptojanin: Synj.
* Leukotriene C4 <=> Leukotriene D4. Leukotriene C4 + H2O <=> Leukotriene D4 + L-Glutamate (R09875, EC 3.4.19.14). Catalysed by gamma-glutamyltranspeptidase / glutathione hydrolase / leukotriene-C4 hydrolase: 105831240, 105837349.
* 1D-chiro-Inositol <=> 1-Keto-D-chiro-inositol. 1D-chiro-Inositol + NAD+ <=> 1-Keto-D-chiro-inositol + NADH + H+ (R09951, EC 1.1.1.369). Catalysed by myo-inositol 2-dehydrogenase / D-chiro-inositol 1-dehydrogenase: 105834508.
* 2,3-Epoxymenaquinone <=> Menaquinol. 2,3-Epoxymenaquinone + Gla protein + H2O <=> Menaquinol + Gla protein precursor + CO2 + Oxygen (R09991, EC 4.1.1.90). Catalysed by vitamin K-dependent gamma-carboxylase: GC.
* 2,3-Epoxymenaquinone <=> Menaquinone. 2,3-Epoxymenaquinone + Dithiothreitol <=> Menaquinone + Oxidized dithiothreitol + H2O (R09992, EC 1.17.4.4). Catalysed by vitamin-K-epoxide reductase (warfarin-sensitive): Vkor.
* Very-long-chain (3R)-3-hydroxyacyl-CoA <=> Very-long-chain 3-oxoacyl-CoA. Very-long-chain (3R)-3-hydroxyacyl-CoA + NADP+ <=> Very-long-chain 3-oxoacyl-CoA + NADPH + H+ (R10826, EC 1.1.1.330). Catalysed by 17beta-estradiol 17-dehydrogenase / very-long-chain 3-oxoacyl-CoA reductase: spidey.
* Very-long-chain (3R)-3-hydroxyacyl-CoA <=> Very-long-chain trans-2,3-dehydroacyl-CoA. Very-long-chain (3R)-3-hydroxyacyl-CoA <=> Very-long-chain trans-2,3-dehydroacyl-CoA + H2O (R10827, EC 4.2.1.134). Catalysed by very-long-chain (3R)-3-hydroxyacyl-CoA dehydratase: Hacd1 (105830349), Hacd2 (105834438).
* 1-Phosphatidyl-1D-myo-inositol 3,5-bisphosphate <=> 1-Phosphatidyl-1D-myo-inositol 5-phosphate. 1-Phosphatidyl-1D-myo-inositol 3,5-bisphosphate + H2O <=> 1-Phosphatidyl-1D-myo-inositol 5-phosphate + Orthophosphate (R10928, EC 3.1.3.95). Catalysed by myotubularin-related protein 1/2: mtm (105840045); myotubularin-related protein 3/4: 105831889; myotubularin-related protein 6/7/8: Mtmr6 (105835513); myotubularin-related protein 14: EDTP (105834376).
* 1-Phosphatidyl-1D-myo-inositol 5-phosphate <=> 1-Phosphatidyl-D-myo-inositol 4,5-bisphosphate. ATP + 1-Phosphatidyl-1D-myo-inositol 5-phosphate <=> ADP + 1-Phosphatidyl-D-myo-inositol 4,5-bisphosphate (R05803, EC 2.7.1.149). Catalysed by 1-phosphatidylinositol-5-phosphate 4-kinase: PIP4K (105837822).
* (S)-2-Aminobutanoate <=> 2-Oxobutanoate. (S)-2-Aminobutanoate + 2-Oxoglutarate <=> 2-Oxobutanoate + L-Glutamate (R10991, EC 2.6.1.42). Catalysed by branched-chain amino acid aminotransferase: Bcat.
* (S)-2-Aminobutanoate <=> gamma-L-Glutamyl-L-2-aminobutyrate. ATP + L-Glutamate + (S)-2-Aminobutanoate <=> ADP + Orthophosphate + gamma-L-Glutamyl-L-2-aminobutyrate (R10993, EC 6.3.2.2). Catalysed by glutamate---cysteine ligase catalytic subunit: Gclc; glutamate---cysteine ligase regulatory subunit: Gclm.
* gamma-L-Glutamyl-L-2-aminobutyrate <=> Ophthalmate. ATP + gamma-L-Glutamyl-L-2-aminobutyrate + Glycine <=> ADP + Orthophosphate + Ophthalmate (R10994, EC 6.3.2.3). Catalysed by glutathione synthase: 105834653, 114254665.
* 1-Phosphatidyl-1D-myo-inositol 3,5-bisphosphate <=> 1-Phosphatidyl-1D-myo-inositol 3-phosphate. 1-Phosphatidyl-1D-myo-inositol 3,5-bisphosphate + H2O <=> 1-Phosphatidyl-1D-myo-inositol 3-phosphate + Orthophosphate (R12124, EC 3.1.3.-). Catalysed by phosphatidylinositol 3,5-bisphosphate 5-phosphatase: FIG4 (105836056), 118644210.
* Polyprenol <=> Dolichol. Dolichol + NADP+ <=> Polyprenol + NADPH + H+ (R12299, EC 1.3.1.94). Catalysed by 3-oxo-5-alpha-steroid 4-dehydrogenase 3 / polyprenol reductase: 105828866, 105838316.
* Dolichol <=> Dolichyl phosphate. CTP + Dolichol <=> CDP + Dolichyl phosphate (R01018, EC 2.7.1.108). Catalysed by dolichol kinase: Dolk (105832732).
* Dolichal <=> ditrans,polycis-Polyprenal. Dolichal + NADP+ <=> ditrans,polycis-Polyprenal + NADPH + H+ (R13444, EC 1.3.1.94). Catalysed by 3-oxo-5-alpha-steroid 4-dehydrogenase 3 / polyprenol reductase: 105828866, 105838316.
* C22972 <=> C22966 + Hexadecanoic acid. C22972 + H2O <=> C22966 + Hexadecanoic acid (R12687, EC 3.-.-.-). Catalysed by GPI inositol-deacylase: PGAP1.
* C22966 <=> C22967. C22966 + H2O <=> C22967 + Unsaturated fatty acid (R13395, EC 3.1.1.-). Catalysed by post-GPI attachment to proteins factor 3: PGAP3.
* Acyl-[acyl-carrier protein] + Malonyl-[acyl-carrier protein] <=> 3-Oxoacyl-[acyl-carrier protein] + CO2 + Acyl-carrier protein (R02768, EC 2.3.1.179). Catalysed by 3-oxoacyl-[acyl-carrier-protein] synthase II: 105832544, 118644105.

Other genes on the map:
* RFeSP (105838665): cytochrome b-c1 complex subunit Rieske, mitochondrial [K00411; EC 7.1.1.8]
* 105839935: cytochrome b-c1 complex subunit Rieske, mitochondrial [K00411; EC 7.1.1.8]
* Cyt-c1 (105834327): cytochrome c1, heme protein, mitochondrial isoform X2 [K00413]
* 105836784: uncharacterized protein LOC105836784 isoform X1 [K00413]
* UQCR-C2 (105841011): cytochrome b-c1 complex subunit 2, mitochondrial [K00415]
* UQCR-11 (105840447): cytochrome b-c1 complex subunit 6, mitochondrial [K00416]
* 105839264: cytochrome b-c1 complex subunit 7 [K00417]
* 118647888: cytochrome b-c1 complex subunit 8-like [K00418]
* ox (105832255): cytochrome b-c1 complex subunit 9 [K00419]
* UQCR-6.4 (105834790): cytochrome b-c1 complex subunit 10 [K00420]
* 105829724: (11Z)-hexadec-11-enoyl-CoA conjugase [K00507; EC 1.14.19.1]
* 105831480: acyl-CoA Delta(11) desaturase [K00507; EC 1.14.19.1]
* 105832721: acyl-CoA Delta(11) desaturase [K00507; EC 1.14.19.1]
* 105832723: acyl-CoA Delta(11) desaturase [K00507; EC 1.14.19.1]
* 105832724: acyl-CoA Delta(11) desaturase [K00507; EC 1.14.19.1]
* 105832726: (11Z)-hexadec-11-enoyl-CoA conjugase isoform X1 [K00507; EC 1.14.19.1]
* 105834384: acyl-CoA Delta(11) desaturase [K00507; EC 1.14.19.1]
* 105839487: (11Z)-hexadec-11-enoyl-CoA conjugase [K00507; EC 1.14.19.1]
* 118644164: acyl-CoA Delta(11) desaturase-like [K00507; EC 1.14.19.1]
* 118644177: (11Z)-hexadec-11-enoyl-CoA conjugase-like isoform X1 [K00507; EC 1.14.19.1]
* 118648453: acyl-CoA Delta(11) desaturase-like [K00507; EC 1.14.19.1]
* 118648813: acyl-CoA Delta(11) desaturase-like [K00507; EC 1.14.19.1]
* Hsepi (105839326): D-glucuronyl C5-epimerase B [K01793; EC 5.1.3.17]
* ATPsynB (105831294): ATP synthase subunit b, mitochondrial [K02127]
* ATPsynC (105840619): ATP synthase lipid-binding protein, mitochondrial [K02128]
* ATPsynE (105841138): ATP synthase subunit e, mitochondrial [K02129]
* ATPsynF (105839197): putative ATP synthase subunit f, mitochondrial [K02130]
* ATPsynCF6 (105837879): ATP synthase-coupling factor 6, mitochondrial [K02131]
* blw (105832415): ATP synthase subunit alpha, mitochondrial [K02132]
* ATPsynbeta (105832216): ATP synthase subunit beta, mitochondrial [K02133; EC 7.1.2.2]
* ATPsyndelta (105837683): ATP synthase subunit delta, mitochondrial [K02134]
* 105829400: protein stunted isoform X1 [K02135]
* ATPsyngamma (105831084): ATP synthase subunit gamma, mitochondrial [K02136]
* ATPsynO (105835001): ATP synthase subunit O, mitochondrial [K02137]
* 105834765: ATP synthase subunit d, mitochondrial isoform X1 [K02138]
* ATPsynG (105836857): ATP synthase subunit g, mitochondrial [K02140]
* VhaSFD (105832104): V-type proton ATPase subunit H isoform X1 [K02144]
* 105835098: V-type proton ATPase catalytic subunit A [K02145; EC 7.1.2.2]
* VhaAC39-1 (105839153): V-type proton ATPase subunit d [K02146]
* Vha55 (105837210): V-type proton ATPase subunit B [K02147]
* Vha44 (105832986): V-type proton ATPase subunit C isoform X1 [K02148]
* Vha36-1 (105829421): V-type proton ATPase subunit D [K02149]
* 105839735: V-type proton ATPase subunit D [K02149]
* Vha26 (105837802): V-type proton ATPase subunit E [K02150]
* Vha14-1 (105839398): V-type proton ATPase subunit F 1 [K02151]
* Vha13 (105834204): V-type proton ATPase subunit G [K02152]
* VhaM9.7-a (105835540): V-type proton ATPase subunit e 2 [K02153]
* Vha100-1 (105828581): V-type proton ATPase 116 kDa subunit a1 isoform X1 [K02154]
* Vha100-2 (105829591): V-type proton ATPase 116 kDa subunit a1 isoform X1 [K02154]
* Vha16 (105839261): V-type proton ATPase 16 kDa proteolipid subunit [K02155]
* Cox11 (105831239): cytochrome c oxidase assembly protein COX11, mitochondrial [K02258]
* Cox17 (105833465): cytochrome c oxidase copper chaperone [K02260]
* 118648489: cytochrome c oxidase copper chaperone-like [K02260]
* 105833355: cytochrome c oxidase subunit 4 isoform 1, mitochondrial [K02263]
* COX5A (105836819): cytochrome c oxidase subunit 5A, mitochondrial [K02264]
* 105836245: cytochrome c oxidase subunit 5B, mitochondrial [K02265]
* 105838039: cytochrome c oxidase subunit 6A, mitochondrial [K02266]
* 105838504: uncharacterized protein LOC105838504 isoform X2 [K02266]
* 105840439: cytochrome c oxidase subunit 12, mitochondrial [K02267]
* Cox6c (105836931): cytochrome c oxidase subunit 6C [K02268]
* 105838991: uncharacterized protein LOC105838991 [K02270]
* 118644574: glucosamine-6-phosphate isomerase-like isoform X1 [K02564; EC 3.5.99.6]
* Oscillin (118644575): glucosamine-6-phosphate isomerase-like isoform X1 [K02564; EC 3.5.99.6]
* sfl (105840233): bifunctional heparan sulfate N-deacetylase/N-sulfotransferase [K02577; EC 3.5.1.-, 2.8.2.8]
* 105840196: acetyl-coenzyme A transporter 1 [K03372; EC 2.3.1.-]
* 105828126: V-type proton ATPase 21 kDa proteolipid subunit [K03661]
* 105836283: uncharacterized protein LOC105836283 [K03662]
* ND-18 (105833007): NADH dehydrogenase [ubiquinone] iron-sulfur protein 4, mitochondrial isoform X2 [K03937]
* ND-15 (105831080): NADH dehydrogenase [ubiquinone] iron-sulfur protein 5 [K03938]
* ND-13A (105833072): NADH dehydrogenase [ubiquinone] iron-sulfur protein 6, mitochondrial isoform X2 [K03939]
* 114254412: NADH dehydrogenase [ubiquinone] 1 alpha subcomplex subunit 1 [K03945]
* ND-B8 (105834112): NADH dehydrogenase [ubiquinone] 1 alpha subcomplex subunit 2 [K03946]
* ND-MLRQ (105840161): cytochrome c oxidase subunit NDUFA4 [K03948]
* ND-13B (105833923): NADH dehydrogenase [ubiquinone] 1 alpha subcomplex subunit 5 [K03949]
* ND-B14 (105837714): NADH dehydrogenase [ubiquinone] 1 alpha subcomplex subunit 6 [K03950]
* 105837189: NADH dehydrogenase [ubiquinone] 1 alpha subcomplex subunit 7 [K03951]
* ND-19 (105831743): uncharacterized protein LOC105831743 isoform X2 [K03952]
* ND-39 (105836625): NADH dehydrogenase [ubiquinone] 1 alpha subcomplex subunit 9, mitochondrial [K03953]
* ND-42 (105836467): NADH dehydrogenase [ubiquinone] 1 alpha subcomplex subunit 10, mitochondrial [K03954]
* ND-ACP (105827790): acyl carrier protein, mitochondrial isoform X1 [K03955]
* 105833202: uncharacterized protein LOC105833202 [K03956]
* Ndufb2 (105837343): NADH dehydrogenase [ubiquinone] 1 beta subcomplex subunit 2, mitochondrial [K03958]
* ND-B12 (105836953): NADH dehydrogenase [ubiquinone] 1 beta subcomplex subunit 3 [K03959]
* ND-SGDH (105840010): NADH dehydrogenase [ubiquinone] 1 beta subcomplex subunit 5, mitochondrial [K03961]
* ND-B17 (105828569): uncharacterized protein LOC105828569 [K03962]
* ND-B18 (105833905): NADH dehydrogenase [ubiquinone] 1 beta subcomplex subunit 7 [K03963]
* ND-ASHI (105836730): NADH dehydrogenase [ubiquinone] 1 beta subcomplex subunit 8, mitochondrial [K03964]
* ND-B22 (105832459): NADH dehydrogenase [ubiquinone] 1 beta subcomplex subunit 9 [K03965]
* ND-PDSW (105829201): NADH dehydrogenase [ubiquinone] 1 beta subcomplex subunit 10 [K03966]
* ND-B14.5B (105839456): uncharacterized protein LOC105839456 [K03968]
* GAA1 (105831296): glycosylphosphatidylinositol anchor attachment 1 protein [K05289]
* PIG-K (105832591): putative GPI-anchor transamidase [K05290]
* PIG-S (105831067): GPI transamidase component PIG-S isoform X1 [K05291]
* PIG-T (105834514): GPI transamidase component PIG-T [K05292]
* PIG-U (105840790): phosphatidylinositol glycan anchor biosynthesis class U protein [K05293]
* CytC (105828868): cytochrome c [K08738]
* NP15.6 (105835496): NADH dehydrogenase [ubiquinone] 1 beta subcomplex subunit 11, mitochondrial [K11351]
* ND-B17.2 (105829282): probable NADH dehydrogenase [ubiquinone] 1 alpha subcomplex subunit 12 [K11352]
* ND-B16.6 (105831955): NADH dehydrogenase [ubiquinone] 1 alpha subcomplex subunit 13 [K11353]
* 105835338: cytochrome P450 307a1 [K14939]
* Pfrx (105829694): 6-phosphofructo-2-kinase/fructose-2, 6-bisphosphatase 1 [K19029; EC 2.7.1.105, 3.1.3.46]
* 105835873: tyrosine decarboxylase [K22329; EC 4.1.1.25]
* 105835874: aromatic-L-amino-acid decarboxylase [K22329; EC 4.1.1.25]
* 105837000: fumarylacetoacetate hydrolase domain-containing protein 2 isoform X1 [K29029; EC 5.3.2.2]

Name of this pathway: Metabolic pathways - Monomorium pharaonis (pharaoh ant)
KEGG pathway mpha01100

Modules complete in this genome:
* Serine biosynthesis, glycerate-3P => serine (M00020)
* GABA (gamma-Aminobutyrate) shunt (M00027)
* C10-C20 isoprenoid biosynthesis, non-plant eukaryotes (M00367)
* Methionine degradation (M00035)
* Ubiquinone biosynthesis, eukaryotes, 4-hydroxybenzoate + polyprenyl-PP => ubiquinone (M00128)
* Pyrimidine degradation, uracil => beta-alanine, thymine => 3-aminoisobutanoate (M00046)
* De novo purine biosynthesis, PRPP + glutamine => IMP (M00048)
* Adenine ribonucleotide biosynthesis, IMP => ADP,ATP (M00049)
* Guanine ribonucleotide biosynthesis, IMP => GDP,GTP (M00050)
* Pyrimidine ribonucleotide biosynthesis, UMP => UDP/UTP,CDP/CTP (M00052)
* Inositol phosphate metabolism, PI=> PIP2 => Ins(1,4,5)P3 => Ins(1,3,4,5)P4 (M00130)
* Inositol phosphate metabolism, Ins(1,3,4)P3 => phytate (M00132)
* Polyamine biosynthesis, arginine => ornithine => putrescine (M00134)
* Deoxyribonucleotide biosynthesis, ADP/GDP/CDP/UDP => dATP/dGTP/dCTP/dUTP (M00053)
* beta-Oxidation, acyl-CoA synthesis (M00086)
* C1-unit interconversion, eukaryotes (M00141)
* Glycosaminoglycan biosynthesis, linkage tetrasaccharide (M00057)
* Glycosaminoglycan biosynthesis, heparan sulfate backbone (M00059)
* Cysteine biosynthesis, homocysteine + serine => cysteine (M00338)
* Tyrosine degradation, tyrosine => homogentisate (M00044)
* NADH dehydrogenase (ubiquinone) Fe-S protein/flavoprotein complex, mitochondria (M00143)
* Succinate dehydrogenase (ubiquinone) (M00148)
* Citrate cycle, first carbon oxidation, oxaloacetate => 2-oxoglutarate (M00010)
* Citrate cycle, second carbon oxidation, 2-oxoglutarate => oxaloacetate (M00011)
* Glycolysis, core module involving three-carbon compounds (M00002)
* Gluconeogenesis, oxaloacetate => fructose-6P (M00003)
* Pentose phosphate pathway (Pentose phosphate cycle) (M00004)
* PRPP biosynthesis, ribose-5P => PRPP (M00005)
* Pentose phosphate pathway, oxidative phase, glucose-6P => ribulose-5P (M00006)
* Glycolysis (Embden-Meyerhof pathway), glucose => pyruvate (M00001)
* Glutathione biosynthesis, glutamate => glutathione (M00118)
* Fatty acid elongation in endoplasmic reticulum (M00415)
* Pentose phosphate pathway, non-oxidative phase, fructose-6P => ribose-5P (M00007)
* Citrate cycle (TCA cycle, Krebs cycle) (M00009)
* Malonate semialdehyde pathway, propanoyl-CoA => acetyl-CoA (M00013)
* Glucuronate pathway (uronate pathway) (M00014)
* Proline biosynthesis, glutamate => proline (M00015)
* Coenzyme A biosynthesis, pantothenate => CoA (M00120)
* C5 isoprenoid biosynthesis, mevalonate pathway (M00095)
* Acylglycerol degradation (M00098)
* Sphingosine biosynthesis (M00099)
* Sphingosine degradation (M00100)
* UDP-Glc biosynthesis, Glc => UDP-Glc (M00549)
* Glycine cleavage system (M00621)
* Galactose degradation, Leloir pathway, galactose => alpha-D-glucose-1P (M00632)
* UDP-Gal biosynthesis, Gal => UDP-Gal (M00554)
* N-glycosylation by oligosaccharyltransferase (M00072)
* N-glycan precursor trimming (M00073)
* V-type ATPase, eukaryotes (M00160)
* Fatty acid biosynthesis, initiation (M00082)
* Fatty acid biosynthesis, elongation (M00083)
* Pyruvate oxidation, pyruvate => acetyl-CoA (M00307)
* Fatty acid elongation in mitochondria (M00085)
* beta-Oxidation (M00087)
* Triacylglycerol biosynthesis (M00089)
* Phosphatidylcholine (PC) biosynthesis, choline => PC (M00090)
* Phosphatidylethanolamine (PE) biosynthesis, ethanolamine => PE (M00092)
* Ceramide biosynthesis (M00094)
* beta-Oxidation, peroxisome, VLCFA (M00861)
* Heme biosynthesis, animals and fungi, glycine => heme (M00868)
* Tetrahydrobiopterin biosynthesis, GTP => BH4 (M00842)
* Glycogen degradation, glycogen => glucose-6P (M00855)
* Glycogen biosynthesis, glucose-1P => glycogen/starch (M00854)
* Lipoic acid biosynthesis, eukaryotes, octanoyl-ACP => dihydrolipoyl-H (M00882)
* Lipoic acid biosynthesis, animals and bacteria, octanoyl-ACP => dihydrolipoyl-H => dihydrolipoyl-E2 (M00883)
* UDP-GlcNAc biosynthesis, eukaryotes, Fru-6P => UDP-GlcNAc (M00892)
* Proline degradation, proline => glutamate (M00970)
* Proline metabolism (M00972)
* Guanine ribonucleotide degradation, GMP => Urate (M00959)
* Adenine ribonucleotide degradation, AMP => Urate (M00958)
* GDP-L-Fuc biosynthesis, GDP-Man => GDP-L-Fuc (M01016)
* GPI-anchor remodeling (M00983)
* Molting hormone biosynthesis, insects, 2,22,25-trideoxyecdysone => ecdysone => 20-hydroxyecdysone (M01013)
* UDP-GlcNAc biosynthesis, GlcNAc => UDP-GlcNAc (M01003)
* GDP-Man biosynthesis, Man => GDP-Man (M01015)
* Juvenile hormone biosynthesis, insects, farnesyl-PP => juvenile hormone III (M01047)
* GDP-Man biosynthesis, Fru-6P => GDP-Man (M01000)

Related pathways:
* Glycolysis / Gluconeogenesis; Citrate cycle (TCA cycle); Pentose phosphate pathway; Pentose and glucuronate interconversions; Fructose and mannose metabolism; Galactose metabolism; Ascorbate and aldarate metabolism; Fatty acid biosynthesis; Fatty acid elongation; Fatty acid degradation; Steroid biosynthesis; Ubiquinone and other terpenoid-quinone biosynthesis; Oxidative phosphorylation; Arginine biosynthesis; Purine metabolism; Caffeine metabolism; Pyrimidine metabolism; Alanine, aspartate and glutamate metabolism; Glycine, serine and threonine metabolism; Cysteine and methionine metabolism; Valine, leucine and isoleucine degradation; Valine, leucine and isoleucine biosynthesis; Lysine biosynthesis; Lysine degradation; Arginine and proline metabolism; Histidine metabolism; Tyrosine metabolism; Phenylalanine metabolism; Tryptophan metabolism; Phenylalanine, tyrosine and tryptophan biosynthesis; beta-Alanine metabolism; Taurine and hypotaurine metabolism; Phosphonate and phosphinate metabolism; Selenocompound metabolism; D-Amino acid metabolism; Glutathione metabolism; Starch and sucrose metabolism; N-Glycan biosynthesis; Other glycan degradation; Mucin type O-glycan biosynthesis; Various types of N-glycan biosynthesis; Other types of O-glycan biosynthesis; Mannose type O-glycan biosynthesis; Amino sugar and nucleotide sugar metabolism; Glycosaminoglycan degradation; Glycosaminoglycan biosynthesis - chondroitin sulfate / dermatan sulfate; Glycosaminoglycan biosynthesis - heparan sulfate / heparin; Glycerolipid metabolism; Inositol phosphate metabolism; Glycosylphosphatidylinositol (GPI)-anchor biosynthesis; Glycerophospholipid metabolism; Ether lipid metabolism; Arachidonic acid metabolism; alpha-Linolenic acid metabolism; Sphingolipid metabolism; Glycosphingolipid biosynthesis - lacto and neolacto series; Glycosphingolipid biosynthesis - globo and isoglobo series; Glycosphingolipid biosynthesis - ganglio series; Pyruvate metabolism; Glyoxylate and dicarboxylate metabolism; Propanoate metabolism; Butanoate metabolism; One carbon pool by folate; Thiamine metabolism; Riboflavin metabolism; Vitamin B6 metabolism; Nicotinate and nicotinamide metabolism; Pantothenate and CoA biosynthesis; Biotin metabolism; Lipoic acid metabolism; Folate biosynthesis; Retinol metabolism; Porphyrin metabolism; Terpenoid backbone biosynthesis; Nitrogen metabolism; Sulfur metabolism; Metabolism of xenobiotics by cytochrome P450; Insect hormone biosynthesis; Drug metabolism - cytochrome P450; Drug metabolism - other enzymes; Biosynthesis of unsaturated fatty acids
